Path2Models BMID000000140351: N-Glycan biosynthesis
Organism: Rhodothermus marinus (strain ATCC 43812 / DSM 4252 / R-10)
1 reaction and 1 gene.
The model assigns no subsystems; reactions are grouped by the KEGG pathway of their KEGG reaction, so a group may be only a fragment of its pathway. Arrows are two-way because the pipeline did not curate directions.

reaction | equation | compartment | EC | gene rule | PMID
GDPmannose:dolichyl-phosphate O-beta-D-mannosyltransferase | H(+) + GDP-alpha-D-mannose + Dolichyl phosphate ⇌ Dolichyl phosphate D-mannose + GDP(2-) | intracellular | 2.4.1.83 | Rmar_1399 | -